A KEGG organism pathway
Organism: Jeotgalibaca sp. MA1X17-3 (Prokaryotes > Bacteria > Bacilli > Jeotgalibaca) (part 1 of 3)
Derived from the reference map by orthology, which does not show that the pathway is active here.

Reaction sequence 1
(1) Acetyl-[acyl-carrier protein] + Malonyl-[acyl-carrier protein] <=> Acetoacetyl-[acp]. Acetyl-[acyl-carrier protein] + Malonyl-[acyl-carrier protein] <=> Acetoacetyl-[acp] + CO2 + Acyl-carrier protein (R04355, EC 2.3.1.179). Catalysed by 3-oxoacyl-[acyl-carrier-protein] synthase II: fabF (LZ578_06570).
(2) Acetoacetyl-[acp] <=> (3R)-3-Hydroxybutanoyl-[acyl-carrier protein]. (3R)-3-Hydroxybutanoyl-[acyl-carrier protein] + NADP+ <=> Acetoacetyl-[acp] + NADPH + H+ (R04533, EC 1.1.1.100). Catalysed by 3-oxoacyl-[acyl-carrier protein] reductase: fabG (LZ578_06565), LZ578_07575.
(3) (3R)-3-Hydroxybutanoyl-[acyl-carrier protein] <=> But-2-enoyl-[acyl-carrier protein]. (3R)-3-Hydroxybutanoyl-[acyl-carrier protein] <=> But-2-enoyl-[acyl-carrier protein] + H2O (R04428, EC 4.2.1.59). Catalysed by 3-hydroxyacyl-[acyl-carrier-protein] dehydratase: fabZ (LZ578_06580).
(4) But-2-enoyl-[acyl-carrier protein] <=> Butyryl-[acp]. Butyryl-[acp] + NAD+ <=> But-2-enoyl-[acyl-carrier protein] + NADH + H+ (R04429, EC 1.3.1.9). Catalysed by enoyl-[acyl-carrier protein] reductase / trans-2-enoyl-CoA reductase (NAD+): LZ578_02275; enoyl-[acyl-carrier protein] reductase II: fabK (LZ578_06555).
(5) Butyryl-[acp] + Malonyl-[acyl-carrier protein] <=> 3-Oxohexanoyl-[acp]. Butyryl-[acp] + Malonyl-[acyl-carrier protein] <=> 3-Oxohexanoyl-[acp] + CO2 + Acyl-carrier protein (R04952, EC 2.3.1.179). Catalysed by 3-oxoacyl-[acyl-carrier-protein] synthase II: fabF.
(6) 3-Oxohexanoyl-[acp] <=> (3R)-3-Hydroxyhexanoyl-[acyl-carrier protein]. (3R)-3-Hydroxyhexanoyl-[acyl-carrier protein] + NADP+ <=> 3-Oxohexanoyl-[acp] + NADPH + H+ (R04953, EC 1.1.1.100). Catalysed by 3-oxoacyl-[acyl-carrier protein] reductase: fabG, LZ578_07575.
(7) (3R)-3-Hydroxyhexanoyl-[acyl-carrier protein] <=> trans-Hex-2-enoyl-[acp]. (3R)-3-Hydroxyhexanoyl-[acyl-carrier protein] <=> trans-Hex-2-enoyl-[acp] + H2O (R04954, EC 4.2.1.59). Catalysed by 3-hydroxyacyl-[acyl-carrier-protein] dehydratase: fabZ.
(8) trans-Hex-2-enoyl-[acp] <=> Hexanoyl-[acp]. Hexanoyl-[acp] + NAD+ <=> trans-Hex-2-enoyl-[acp] + NADH + H+ (R04955, EC 1.3.1.9). Catalysed by enoyl-[acyl-carrier protein] reductase / trans-2-enoyl-CoA reductase (NAD+): LZ578_02275; enoyl-[acyl-carrier protein] reductase II: fabK.
(9) Hexanoyl-[acp] + Malonyl-[acyl-carrier protein] <=> 3-Oxooctanoyl-[acp]. Hexanoyl-[acp] + Malonyl-[acyl-carrier protein] <=> 3-Oxooctanoyl-[acp] + CO2 + Acyl-carrier protein (R04957, EC 2.3.1.179). Catalysed by 3-oxoacyl-[acyl-carrier-protein] synthase II: fabF.
(10) 3-Oxooctanoyl-[acp] <=> (3R)-3-Hydroxyoctanoyl-[acyl-carrier protein]. (3R)-3-Hydroxyoctanoyl-[acyl-carrier protein] + NADP+ <=> 3-Oxooctanoyl-[acp] + NADPH + H+ (R04536, EC 1.1.1.100). Catalysed by 3-oxoacyl-[acyl-carrier protein] reductase: fabG, LZ578_07575.
(11) (3R)-3-Hydroxyoctanoyl-[acyl-carrier protein] <=> trans-Oct-2-enoyl-[acp]. (3R)-3-Hydroxyoctanoyl-[acyl-carrier protein] <=> trans-Oct-2-enoyl-[acp] + H2O (R04537, EC 4.2.1.59). Catalysed by 3-hydroxyacyl-[acyl-carrier-protein] dehydratase: fabZ.
(12) trans-Oct-2-enoyl-[acp] <=> Octanoyl-[acp]. Octanoyl-[acp] + NAD+ <=> trans-Oct-2-enoyl-[acp] + NADH + H+ (R04958, EC 1.3.1.9). Catalysed by enoyl-[acyl-carrier protein] reductase / trans-2-enoyl-CoA reductase (NAD+): LZ578_02275; enoyl-[acyl-carrier protein] reductase II: fabK.
(13) Octanoyl-[acp] + Malonyl-[acyl-carrier protein] <=> 3-Oxodecanoyl-[acp]. Octanoyl-[acp] + Malonyl-[acyl-carrier protein] <=> 3-Oxodecanoyl-[acp] + CO2 + Acyl-carrier protein (R04960, EC 2.3.1.179). Catalysed by 3-oxoacyl-[acyl-carrier-protein] synthase II: fabF.
(14) 3-Oxodecanoyl-[acp] <=> (3R)-3-Hydroxydecanoyl-[acyl-carrier protein]. (3R)-3-Hydroxydecanoyl-[acyl-carrier protein] + NADP+ <=> 3-Oxodecanoyl-[acp] + NADPH (R04534, EC 1.1.1.100). Catalysed by 3-oxoacyl-[acyl-carrier protein] reductase: fabG, LZ578_07575.
(15) (3R)-3-Hydroxydecanoyl-[acyl-carrier protein] <=> trans-Dec-2-enoyl-[acp]. (3R)-3-Hydroxydecanoyl-[acyl-carrier protein] <=> trans-Dec-2-enoyl-[acp] + H2O (R04535, EC 4.2.1.59). Catalysed by 3-hydroxyacyl-[acyl-carrier-protein] dehydratase: fabZ.
(16) trans-Dec-2-enoyl-[acp] <=> Decanoyl-[acp]. Decanoyl-[acp] + NAD+ <=> trans-Dec-2-enoyl-[acp] + NADH + H+ (R04961, EC 1.3.1.9). Catalysed by enoyl-[acyl-carrier protein] reductase / trans-2-enoyl-CoA reductase (NAD+): LZ578_02275; enoyl-[acyl-carrier protein] reductase II: fabK.
(17) Decanoyl-[acp] + Malonyl-[acyl-carrier protein] <=> 3-Oxododecanoyl-[acp]. Decanoyl-[acp] + Malonyl-[acyl-carrier protein] <=> 3-Oxododecanoyl-[acp] + CO2 + Acyl-carrier protein (R04963, EC 2.3.1.179). Catalysed by 3-oxoacyl-[acyl-carrier-protein] synthase II: fabF.
(18) 3-Oxododecanoyl-[acp] <=> (3R)-3-Hydroxydodecanoyl-[acyl-carrier protein]. (3R)-3-Hydroxydodecanoyl-[acyl-carrier protein] + NADP+ <=> 3-Oxododecanoyl-[acp] + NADPH + H+ (R04964, EC 1.1.1.100). Catalysed by 3-oxoacyl-[acyl-carrier protein] reductase: fabG, LZ578_07575.
(19) (3R)-3-Hydroxydodecanoyl-[acyl-carrier protein] <=> trans-Dodec-2-enoyl-[acp]. (3R)-3-Hydroxydodecanoyl-[acyl-carrier protein] <=> trans-Dodec-2-enoyl-[acp] + H2O (R04965, EC 4.2.1.59). Catalysed by 3-hydroxyacyl-[acyl-carrier-protein] dehydratase: fabZ.
(20) trans-Dodec-2-enoyl-[acp] <=> Dodecanoyl-[acyl-carrier protein]. Dodecanoyl-[acyl-carrier protein] + NAD+ <=> trans-Dodec-2-enoyl-[acp] + NADH + H+ (R04724, EC 1.3.1.9). Catalysed by enoyl-[acyl-carrier protein] reductase / trans-2-enoyl-CoA reductase (NAD+): LZ578_02275; enoyl-[acyl-carrier protein] reductase II: fabK.
(21) Dodecanoyl-[acyl-carrier protein] + Malonyl-[acyl-carrier protein] <=> 3-Oxotetradecanoyl-[acp]. Dodecanoyl-[acyl-carrier protein] + Malonyl-[acyl-carrier protein] <=> 3-Oxotetradecanoyl-[acp] + CO2 + Acyl-carrier protein (R04726, EC 2.3.1.179). Catalysed by 3-oxoacyl-[acyl-carrier-protein] synthase II: fabF.
(22) 3-Oxotetradecanoyl-[acp] <=> (3R)-3-Hydroxytetradecanoyl-[acyl-carrier protein]. (3R)-3-Hydroxytetradecanoyl-[acyl-carrier protein] + NADP+ <=> 3-Oxotetradecanoyl-[acp] + NADPH + H+ (R04566, EC 1.1.1.100). Catalysed by 3-oxoacyl-[acyl-carrier protein] reductase: fabG, LZ578_07575.
(23) (3R)-3-Hydroxytetradecanoyl-[acyl-carrier protein] <=> trans-Tetradec-2-enoyl-[acp]. (3R)-3-Hydroxytetradecanoyl-[acyl-carrier protein] <=> trans-Tetradec-2-enoyl-[acp] + H2O (R04568, EC 4.2.1.59). Catalysed by 3-hydroxyacyl-[acyl-carrier-protein] dehydratase: fabZ.
(24) trans-Tetradec-2-enoyl-[acp] <=> Tetradecanoyl-[acp]. Tetradecanoyl-[acp] + NAD+ <=> trans-Tetradec-2-enoyl-[acp] + NADH + H+ (R04966, EC 1.3.1.9). Catalysed by enoyl-[acyl-carrier protein] reductase / trans-2-enoyl-CoA reductase (NAD+): LZ578_02275; enoyl-[acyl-carrier protein] reductase II: fabK.
(25) Tetradecanoyl-[acp] + Malonyl-[acyl-carrier protein] <=> 3-Oxohexadecanoyl-[acp]. Tetradecanoyl-[acp] + Malonyl-[acyl-carrier protein] <=> 3-Oxohexadecanoyl-[acp] + CO2 + Acyl-carrier protein (R04968, EC 2.3.1.179). Catalysed by 3-oxoacyl-[acyl-carrier-protein] synthase II: fabF.
(26) 3-Oxohexadecanoyl-[acp] <=> (3R)-3-Hydroxypalmitoyl-[acyl-carrier protein]. (3R)-3-Hydroxypalmitoyl-[acyl-carrier protein] + NADP+ <=> 3-Oxohexadecanoyl-[acp] + NADPH + H+ (R04543, EC 1.1.1.100). Catalysed by 3-oxoacyl-[acyl-carrier protein] reductase: fabG, LZ578_07575.
(27) (3R)-3-Hydroxypalmitoyl-[acyl-carrier protein] <=> trans-Hexadec-2-enoyl-[acp]. (3R)-3-Hydroxypalmitoyl-[acyl-carrier protein] <=> trans-Hexadec-2-enoyl-[acp] + H2O (R04544, EC 4.2.1.59). Catalysed by 3-hydroxyacyl-[acyl-carrier-protein] dehydratase: fabZ.
(28) trans-Hexadec-2-enoyl-[acp] <=> Hexadecanoyl-[acp]. Hexadecanoyl-[acp] + NAD+ <=> trans-Hexadec-2-enoyl-[acp] + NADH + H+ (R04969, EC 1.3.1.9). Catalysed by enoyl-[acyl-carrier protein] reductase / trans-2-enoyl-CoA reductase (NAD+): LZ578_02275; enoyl-[acyl-carrier protein] reductase II: fabK.

Reaction sequence 2
(1) ADP <=> dADP. dADP + Thioredoxin disulfide + H2O <=> Thioredoxin + ADP (R02017, EC 1.17.4.1). Catalysed by ribonucleoside-diphosphate reductase alpha chain: nrdE (LZ578_01255), LZ578_10695; ribonucleoside-diphosphate reductase beta chain: nrdF (LZ578_01260).
(2) dADP <=> dATP. ATP + dADP <=> ADP + dATP (R01137, EC 2.7.4.6). Catalysed by nucleoside-diphosphate kinase: ndk (LZ578_10625).
(3) New starting compound: GDP <=> dGDP. dGDP + Thioredoxin disulfide + H2O <=> GDP + Thioredoxin (R02019, EC 1.17.4.1). Catalysed by ribonucleoside-diphosphate reductase alpha chain: nrdE, LZ578_10695; ribonucleoside-diphosphate reductase beta chain: nrdF.
(4) dGDP <=> dGTP. ATP + dGDP <=> ADP + dGTP (R01857, EC 2.7.4.6). Catalysed by nucleoside-diphosphate kinase: ndk.
(5) New starting compound: CDP <=> dCDP. dCDP + Thioredoxin disulfide + H2O <=> Thioredoxin + CDP (R02024, EC 1.17.4.1). Catalysed by ribonucleoside-diphosphate reductase alpha chain: nrdE, LZ578_10695; ribonucleoside-diphosphate reductase beta chain: nrdF.
(6) dCDP <=> dCTP. ATP + dCDP <=> ADP + dCTP (R02326, EC 2.7.4.6). Catalysed by nucleoside-diphosphate kinase: ndk.
(7) New starting compound: UDP <=> dUDP. dUDP + Thioredoxin disulfide + H2O <=> Thioredoxin + UDP (R02018, EC 1.17.4.1). Catalysed by ribonucleoside-diphosphate reductase alpha chain: nrdE, LZ578_10695; ribonucleoside-diphosphate reductase beta chain: nrdF.
(8) dUDP <=> dUTP. ATP + dUDP <=> ADP + dUTP (R02331, EC 2.7.4.6). Catalysed by nucleoside-diphosphate kinase: ndk.

Reaction sequence 3
(1) D-Fructose 6-phosphate <=> D-Glucosamine 6-phosphate. L-Glutamine + D-Fructose 6-phosphate <=> L-Glutamate + D-Glucosamine 6-phosphate (R00768, EC 2.6.1.16). Catalysed by glutamine---fructose-6-phosphate transaminase (isomerizing): glmS (LZ578_00380).
(2) D-Glucosamine 6-phosphate <=> alpha-D-Glucosamine 1-phosphate. alpha-D-Glucosamine 1-phosphate <=> D-Glucosamine 6-phosphate (R02060, EC 5.4.2.10). Catalysed by phosphoglucosamine mutase: glmM (LZ578_00500).
(3) alpha-D-Glucosamine 1-phosphate <=> N-Acetyl-alpha-D-glucosamine 1-phosphate. Acetyl-CoA + alpha-D-Glucosamine 1-phosphate <=> CoA + N-Acetyl-alpha-D-glucosamine 1-phosphate (R05332, EC 2.3.1.157). Catalysed by bifunctional UDP-N-acetylglucosamine pyrophosphorylase / glucosamine-1-phosphate N-acetyltransferase: glmU (LZ578_03455).
(4) N-Acetyl-alpha-D-glucosamine 1-phosphate <=> UDP-N-acetyl-alpha-D-glucosamine. UTP + N-Acetyl-alpha-D-glucosamine 1-phosphate <=> Diphosphate + UDP-N-acetyl-alpha-D-glucosamine (R00416, EC 2.7.7.23). Catalysed by bifunctional UDP-N-acetylglucosamine pyrophosphorylase / glucosamine-1-phosphate N-acetyltransferase: glmU.
(5) UDP-N-acetyl-alpha-D-glucosamine <=> UDP-N-acetyl-3-(1-carboxyvinyl)-D-glucosamine. Phosphoenolpyruvate + UDP-N-acetyl-alpha-D-glucosamine <=> UDP-N-acetyl-3-(1-carboxyvinyl)-D-glucosamine + Orthophosphate (R00660, EC 2.5.1.7). Catalysed by UDP-N-acetylglucosamine 1-carboxyvinyltransferase: LZ578_01880, murA (LZ578_05515).
(6) UDP-N-acetyl-3-(1-carboxyvinyl)-D-glucosamine <=> UDP-N-acetylmuramate. UDP-N-acetylmuramate + NAD+ <=> UDP-N-acetyl-3-(1-carboxyvinyl)-D-glucosamine + NADH + H+ (R03191, EC 1.3.1.98). Catalysed by UDP-N-acetylmuramate dehydrogenase: murB (LZ578_04795). Alternatively: UDP-N-acetylmuramate + NADP+ <=> UDP-N-acetyl-3-(1-carboxyvinyl)-D-glucosamine + NADPH + H+ (R03192, EC 1.3.1.98). Catalysed by UDP-N-acetylmuramate dehydrogenase: murB.

Reaction sequence 4
(1) L-Aspartate <=> 4-Phospho-L-aspartate. ATP + L-Aspartate <=> ADP + 4-Phospho-L-aspartate (R00480, EC 2.7.2.4). Catalysed by aspartate kinase: LZ578_05370.
(2) 4-Phospho-L-aspartate <=> L-Aspartate 4-semialdehyde. L-Aspartate 4-semialdehyde + Orthophosphate + NADP+ <=> 4-Phospho-L-aspartate + NADPH + H+ (R02291, EC 1.2.1.11). Catalysed by aspartate-semialdehyde dehydrogenase: LZ578_08050.
(3) L-Aspartate 4-semialdehyde <=> L-Homoserine. L-Homoserine + NAD+ <=> L-Aspartate 4-semialdehyde + NADH + H+ (R01773, EC 1.1.1.3). Catalysed by homoserine dehydrogenase: LZ578_09055. Alternatively: L-Homoserine + NADP+ <=> L-Aspartate 4-semialdehyde + NADPH + H+ (R01775, EC 1.1.1.3). Catalysed by homoserine dehydrogenase: LZ578_09055.
(4) L-Homoserine <=> O-Phospho-L-homoserine. ATP + L-Homoserine <=> ADP + O-Phospho-L-homoserine (R01771, EC 2.7.1.39). Catalysed by homoserine kinase: thrB (LZ578_09050).
(5) O-Phospho-L-homoserine <=> L-Threonine. O-Phospho-L-homoserine + H2O <=> L-Threonine + Orthophosphate (R01466, EC 4.2.3.1). Catalysed by threonine synthase: thrC (LZ578_04410).

Reaction sequence 5
(1) UDP <=> dUDP. Reaction R02018 (nrdE, LZ578_10695, nrdF), as in step 7 of reaction sequence 2.
(2) dUDP <=> dUTP. Reaction R02331 (ndk), as in step 8 of reaction sequence 2.
(3) dUTP <=> dUMP. dUTP + H2O <=> dUMP + Diphosphate (R02100, EC 3.6.1.23). Catalysed by dUTP diphosphatase: LZ578_00760.
(4) dUMP <=> dTMP. dUMP + 5,10-Methylenetetrahydrofolate <=> Dihydrofolate + dTMP (R02101, EC 2.1.1.45). Catalysed by thymidylate synthase: LZ578_07145.
(5) dTMP <=> dTDP. ATP + dTMP <=> ADP + dTDP (R02094, EC 2.7.4.9). Catalysed by dTMP kinase: tmk (LZ578_01655).
(6) dTDP <=> dTTP. ATP + dTDP <=> ADP + dTTP (R02093, EC 2.7.4.6). Catalysed by nucleoside-diphosphate kinase: ndk.

Reaction sequence 6
(1) IMP <=> Xanthosine 5'-phosphate. IMP + NAD+ + H2O <=> Xanthosine 5'-phosphate + NADH + H+ (R01130, EC 1.1.1.205). Catalysed by IMP dehydrogenase: guaB (LZ578_01395).
(2) Xanthosine 5'-phosphate <=> GMP. ATP + Xanthosine 5'-phosphate + Ammonia <=> AMP + Diphosphate + GMP (R01230, EC 6.3.5.2). Catalysed by GMP synthase (glutamine-hydrolysing): guaA (LZ578_04910). Alternatively: ATP + Xanthosine 5'-phosphate + L-Glutamine + H2O <=> AMP + Diphosphate + GMP + L-Glutamate (R01231, EC 6.3.5.2). Catalysed by GMP synthase (glutamine-hydrolysing): guaA.
(3) GMP <=> GDP. ATP + GMP <=> ADP + GDP (R00332, EC 2.7.4.8). Catalysed by guanylate kinase: gmk (LZ578_07980).
(4) GDP <=> GTP. ATP + GDP <=> ADP + GTP (R00330, EC 2.7.4.6). Catalysed by nucleoside-diphosphate kinase: ndk.

Reaction sequence 7
(1) beta-D-Glucose 6-phosphate <=> D-Glucono-1,5-lactone 6-phosphate. beta-D-Glucose 6-phosphate + NADP+ <=> D-Glucono-1,5-lactone 6-phosphate + NADPH + H+ (R02736, EC 1.1.1.363, 1.1.1.49). Catalysed by glucose-6-phosphate 1-dehydrogenase: zwf (LZ578_07730). Alternatively: beta-D-Glucose 6-phosphate + NAD+ <=> D-Glucono-1,5-lactone 6-phosphate + NADH + H+ (R10907, EC 1.1.1.363). Catalysed by glucose-6-phosphate 1-dehydrogenase: zwf.
(2) D-Glucono-1,5-lactone 6-phosphate <=> 6-Phospho-D-gluconate. D-Glucono-1,5-lactone 6-phosphate + H2O <=> 6-Phospho-D-gluconate (R02035, EC 3.1.1.31). Catalysed by 6-phosphogluconolactonase: LZ578_05385.
(3) 6-Phospho-D-gluconate <=> D-Ribulose 5-phosphate. 6-Phospho-D-gluconate + NADP+ <=> D-Ribulose 5-phosphate + CO2 + NADPH + H+ (R01528, EC 1.1.1.44). Catalysed by 6-phosphogluconate dehydrogenase: LZ578_02180, gnd (LZ578_04110), gndA (LZ578_07640). Alternatively: 6-Phospho-D-gluconate + NAD+ <=> D-Ribulose 5-phosphate + CO2 + NADH + H+ (R10221, EC 1.1.1.343). Catalysed by 6-phosphogluconate dehydrogenase: LZ578_02180, gnd, gndA.

Reaction sequence 8
(1) Pantothenate <=> D-4'-Phosphopantothenate. ATP + Pantothenate <=> ADP + D-4'-Phosphopantothenate (R03018, EC 2.7.1.33). Catalysed by type I pantothenate kinase: coaA (LZ578_04905).
(2) D-4'-Phosphopantothenate <=> (R)-4'-Phosphopantothenoyl-L-cysteine. CTP + D-4'-Phosphopantothenate + L-Cysteine <=> CMP + Diphosphate + (R)-4'-Phosphopantothenoyl-L-cysteine (R04231, EC 6.3.2.5). Catalysed by phosphopantothenoylcysteine decarboxylase / phosphopantothenate---cysteine ligase: coaBC (LZ578_06970).
(3) (R)-4'-Phosphopantothenoyl-L-cysteine <=> Pantetheine 4'-phosphate. (R)-4'-Phosphopantothenoyl-L-cysteine <=> Pantetheine 4'-phosphate + CO2 (R03269, EC 4.1.1.36). Catalysed by phosphopantothenoylcysteine decarboxylase / phosphopantothenate---cysteine ligase: coaBC.
(4) Pantetheine 4'-phosphate <=> Dephospho-CoA. ATP + Pantetheine 4'-phosphate <=> Diphosphate + Dephospho-CoA (R03035, EC 2.7.7.3). Catalysed by pantetheine-phosphate adenylyltransferase: coaD (LZ578_08095).
(5) Dephospho-CoA <=> CoA. ATP + Dephospho-CoA <=> ADP + CoA (R00130, EC 2.7.1.24). Catalysed by dephospho-CoA kinase: coaE (LZ578_09270).

Reaction sequence 9
(1) Tetrahydrofolate <=> 5,10-Methylenetetrahydrofolate. 5,10-Methylenetetrahydrofolate + Glycine + H2O <=> Tetrahydrofolate + L-Serine (R00945, EC 2.1.2.1). Catalysed by glycine hydroxymethyltransferase: LZ578_05460.
(2) 5,10-Methylenetetrahydrofolate <=> 5,10-Methenyltetrahydrofolate. 5,10-Methylenetetrahydrofolate + NADP+ <=> 5,10-Methenyltetrahydrofolate + NADPH (R01220, EC 1.5.1.5). Catalysed by methylenetetrahydrofolate dehydrogenase (NADP+) / methenyltetrahydrofolate cyclohydrolase: folD (LZ578_06410).
(3) 5,10-Methenyltetrahydrofolate <=> 10-Formyltetrahydrofolate. 5,10-Methenyltetrahydrofolate + H2O <=> 10-Formyltetrahydrofolate + H+ (R01655, EC 3.5.4.9). Catalysed by methylenetetrahydrofolate dehydrogenase (NADP+) / methenyltetrahydrofolate cyclohydrolase: folD.
(4) 10-Formyltetrahydrofolate <=> Tetrahydrofolate. Tetrahydrofolate + Formate + ATP <=> ADP + Orthophosphate + 10-Formyltetrahydrofolate (R00943, EC 6.3.4.3). Catalysed by formate--tetrahydrofolate ligase: LZ578_07155.

Reaction sequence 10
(1) D-Galactose <=> alpha-D-Galactose (R10619, EC 5.1.3.3). Catalysed by aldose 1-epimerase: LZ578_11770.
(2) alpha-D-Galactose <=> alpha-D-Galactose 1-phosphate. ATP + alpha-D-Galactose <=> ADP + alpha-D-Galactose 1-phosphate (R01092, EC 2.7.1.6). Catalysed by galactokinase: LZ578_00295.
(3) alpha-D-Galactose 1-phosphate + UDP-glucose <=> UDP-alpha-D-galactose + D-Glucose 1-phosphate. UDP-glucose + alpha-D-Galactose 1-phosphate <=> D-Glucose 1-phosphate + UDP-alpha-D-galactose (R00955, EC 2.7.7.12). Catalysed by UDPglucose--hexose-1-phosphate uridylyltransferase: galT (LZ578_00300), LZ578_11305.
(4) UDP-alpha-D-galactose <=> UDP-glucose. UDP-glucose <=> UDP-alpha-D-galactose (R00291, EC 5.1.3.2). Catalysed by UDP-glucose 4-epimerase: galE (LZ578_09760).

Reaction sequence 11
(1) D-Glucose 1-phosphate <=> dTDP-glucose. dTTP + D-Glucose 1-phosphate <=> Diphosphate + dTDP-glucose (R02328, EC 2.7.7.24). Catalysed by glucose-1-phosphate thymidylyltransferase: rfbA (LZ578_10510).
(2) dTDP-glucose <=> dTDP-4-oxo-6-deoxy-D-glucose. dTDP-glucose <=> dTDP-4-oxo-6-deoxy-D-glucose + H2O (R06513, EC 4.2.1.46). Catalysed by dTDP-glucose 4,6-dehydratase: rfbB (LZ578_09700), rfbB (LZ578_10505).
(3) dTDP-4-oxo-6-deoxy-D-glucose <=> dTDP-4-dehydro-beta-L-rhamnose (R06514, EC 5.1.3.13). Catalysed by dTDP-4-dehydrorhamnose 3,5-epimerase: rfbC (LZ578_09705).
(4) dTDP-4-dehydro-beta-L-rhamnose <=> dTDP-L-rhamnose. dTDP-L-rhamnose + NADP+ <=> dTDP-4-dehydro-beta-L-rhamnose + NADPH + H+ (R02777, EC 1.1.1.133). Catalysed by dTDP-4-dehydrorhamnose reductase: rfbD (LZ578_09695).

Reaction sequence 12
(1) Dimethylallyl diphosphate + Isopentenyl diphosphate <=> Geranyl diphosphate. Dimethylallyl diphosphate + Isopentenyl diphosphate <=> Diphosphate + Geranyl diphosphate (R01658, EC 2.5.1.1). Catalysed by geranylgeranyl diphosphate synthase, type II: LZ578_06425.
(2) Geranyl diphosphate + Isopentenyl diphosphate <=> trans,trans-Farnesyl diphosphate. Geranyl diphosphate + Isopentenyl diphosphate <=> Diphosphate + trans,trans-Farnesyl diphosphate (R02003, EC 2.5.1.10). Catalysed by geranylgeranyl diphosphate synthase, type II: LZ578_06425.
(3) trans,trans-Farnesyl diphosphate + Isopentenyl diphosphate <=> Geranylgeranyl diphosphate. trans,trans-Farnesyl diphosphate + Isopentenyl diphosphate <=> Diphosphate + Geranylgeranyl diphosphate (R02061, EC 2.5.1.29). Catalysed by geranylgeranyl diphosphate synthase, type II: LZ578_06425.

Reaction sequence 13
(1) alpha-D-Glucose <=> alpha-D-Glucose 6-phosphate. ATP + alpha-D-Glucose <=> ADP + alpha-D-Glucose 6-phosphate (R01786, EC 2.7.1.2). Catalysed by glucokinase: LZ578_07655.
(2) alpha-D-Glucose 6-phosphate <=> D-Glucose 1-phosphate. D-Glucose 1-phosphate <=> alpha-D-Glucose 6-phosphate (R00959, EC 5.4.2.2). Catalysed by phosphoglucomutase: LZ578_10995.
(3) D-Glucose 1-phosphate <=> UDP-glucose. UTP + D-Glucose 1-phosphate <=> Diphosphate + UDP-glucose (R00289, EC 2.7.7.9). Catalysed by UTP--glucose-1-phosphate uridylyltransferase: galU (LZ578_09755), galU (LZ578_11040).

Reaction sequence 14 (genes listed for only part of it)
(1) beta-D-Glucose 6-phosphate <=> D-Glucono-1,5-lactone 6-phosphate. Reaction R02736 (zwf), as in step 1 of reaction sequence 7. Alternatively: Reaction R10907 (zwf), as in step 1 of reaction sequence 7.
(2) D-Glucono-1,5-lactone 6-phosphate <=> 6-Phospho-D-gluconate. Reaction R02035 (LZ578_05385), as in step 2 of reaction sequence 7.
(3) 6-Phospho-D-gluconate <=> D-Ribulose 5-phosphate. Reaction R01528 (LZ578_02180, gnd, gndA), as in step 3 of reaction sequence 7. Alternatively: Reaction R10221 (LZ578_02180, gnd, gndA), as in step 3 of reaction sequence 7.
(4) D-Ribulose 5-phosphate <=> D-Xylulose 5-phosphate (R01529, EC 5.1.3.1). Catalysed by ribulose-phosphate 3-epimerase: rpe (LZ578_07940).
(5) From the product of step 3: D-Ribulose 5-phosphate <=> D-Ribose 5-phosphate. D-Ribose 5-phosphate <=> D-Ribulose 5-phosphate (R01056, EC 5.3.1.6). Catalysed by ribose 5-phosphate isomerase A: rpiA (LZ578_04850).
(6) D-Ribose 5-phosphate + D-Xylulose 5-phosphate <=> Sedoheptulose 7-phosphate + D-Glyceraldehyde 3-phosphate. Sedoheptulose 7-phosphate + D-Glyceraldehyde 3-phosphate <=> D-Ribose 5-phosphate + D-Xylulose 5-phosphate (R01641, EC 2.2.1.1). Catalysed by transketolase: tkt (LZ578_11760).
(7) Sedoheptulose 7-phosphate + D-Glyceraldehyde 3-phosphate <=> D-Erythrose 4-phosphate + D-Fructose 6-phosphate. Reaction R08575. No gene is listed for this step.
(8) D-Erythrose 4-phosphate + D-Xylulose 5-phosphate <=> D-Fructose 6-phosphate + D-Glyceraldehyde 3-phosphate. D-Fructose 6-phosphate + D-Glyceraldehyde 3-phosphate <=> D-Erythrose 4-phosphate + D-Xylulose 5-phosphate (R01067, EC 2.2.1.1). Catalysed by transketolase: tkt.
(9) D-Fructose 6-phosphate <=> alpha-D-Glucose 6-phosphate. alpha-D-Glucose 6-phosphate <=> D-Fructose 6-phosphate (R13199, EC 5.3.1.9). Catalysed by glucose-6-phosphate isomerase: LZ578_06085.
(10) alpha-D-Glucose 6-phosphate <=> beta-D-Glucose 6-phosphate (R02739, EC 5.3.1.9). Catalysed by glucose-6-phosphate isomerase: LZ578_06085.

Reaction sequence 15 (genes listed for only part of it)
(1) alpha-D-Glucose <=> alpha-D-Glucose 6-phosphate. Reaction R01786 (LZ578_07655), as in step 1 of reaction sequence 13.
(2) alpha-D-Glucose 6-phosphate <=> D-Fructose 6-phosphate. Reaction R13199 (LZ578_06085), as in step 9 of reaction sequence 14.
(3) D-Fructose 6-phosphate <=> D-Fructose 1,6-bisphosphate. ATP + D-Fructose 6-phosphate <=> ADP + D-Fructose 1,6-bisphosphate (R00756, EC 2.7.1.11). Catalysed by 6-phosphofructokinase 1: pfkA (LZ578_07485).
(4) D-Fructose 1,6-bisphosphate <=> Glycerone phosphate + D-Glyceraldehyde 3-phosphate (R01068, EC 4.1.2.13). Catalysed by fructose-bisphosphate aldolase, class I: LZ578_02735.
(5) Glycerone phosphate <=> D-Glyceraldehyde 3-phosphate. D-Glyceraldehyde 3-phosphate <=> Glycerone phosphate (R01015, EC 5.3.1.1). Catalysed by triosephosphate isomerase (TIM): tpiA (LZ578_05550).
(6) D-Glyceraldehyde 3-phosphate <=> 3-Phospho-D-glyceroyl phosphate. D-Glyceraldehyde 3-phosphate + Orthophosphate + NAD+ <=> 3-Phospho-D-glyceroyl phosphate + NADH + H+ (R01061, EC 1.2.1.12). Catalysed by glyceraldehyde 3-phosphate dehydrogenase (phosphorylating): gap (LZ578_05540), gap (LZ578_12145).
(7) 3-Phospho-D-glyceroyl phosphate <=> 3-Phospho-D-glycerate. Reaction R01512. No gene is listed for this step.
(8) 3-Phospho-D-glycerate <=> 2-Phospho-D-glycerate. 2-Phospho-D-glycerate <=> 3-Phospho-D-glycerate (R01518, EC 5.4.2.11, 5.4.2.12). Catalysed by 2,3-bisphosphoglycerate-dependent phosphoglycerate mutase: gpmA (LZ578_01170); 2,3-bisphosphoglycerate-independent phosphoglycerate mutase: gpmI (LZ578_05555).
(9) 2-Phospho-D-glycerate <=> Phosphoenolpyruvate. 2-Phospho-D-glycerate <=> Phosphoenolpyruvate + H2O (R00658, EC 4.2.1.11). Catalysed by enolase 1/2/3: eno (LZ578_05560).
(10) Phosphoenolpyruvate <=> Pyruvate. ATP + Pyruvate <=> ADP + Phosphoenolpyruvate (R00200, EC 2.7.1.40). Catalysed by pyruvate kinase: pyk (LZ578_07480).

Reaction sequence 16 (genes listed for only part of it)
(1) CO2 + D-Ribulose 1,5-bisphosphate <=> 3-Phospho-D-glycerate. Reaction R00024. No gene is listed for this step.
(2) 3-Phospho-D-glycerate <=> 3-Phospho-D-glyceroyl phosphate. Reaction R01512. No gene is listed for this step.
(3) 3-Phospho-D-glyceroyl phosphate <=> D-Glyceraldehyde 3-phosphate. Reaction R01061 (gap), as in step 6 of reaction sequence 15.
(4) D-Glyceraldehyde 3-phosphate <=> Glycerone phosphate. Reaction R01015 (tpiA), as in step 5 of reaction sequence 15.
(5) D-Glyceraldehyde 3-phosphate + Glycerone phosphate <=> D-Fructose 1,6-bisphosphate. Reaction R01068 (LZ578_02735), as in step 4 of reaction sequence 15.
(6) D-Fructose 1,6-bisphosphate <=> D-Fructose 6-phosphate. D-Fructose 1,6-bisphosphate + H2O <=> D-Fructose 6-phosphate + Orthophosphate (R00762, EC 3.1.3.11). Catalysed by fructose-1,6-bisphosphatase III: LZ578_05600.
(7) D-Fructose 6-phosphate + D-Glyceraldehyde 3-phosphate <=> D-Erythrose 4-phosphate + D-Xylulose 5-phosphate. Reaction R01067 (tkt), as in step 8 of reaction sequence 14.
(8) D-Erythrose 4-phosphate + Glycerone phosphate <=> Sedoheptulose 1,7-bisphosphate. Sedoheptulose 1,7-bisphosphate <=> Glycerone phosphate + D-Erythrose 4-phosphate (R01829, EC 4.1.2.13). Catalysed by fructose-bisphosphate aldolase, class I: LZ578_02735.
(9) From the product of step 7: D-Erythrose 4-phosphate + D-Fructose 6-phosphate <=> Sedoheptulose 7-phosphate + D-Glyceraldehyde 3-phosphate. Reaction R08575. No gene is listed for this step.
(10) From the product of step 8: Sedoheptulose 1,7-bisphosphate <=> Sedoheptulose 7-phosphate. Reaction R01845. No gene is listed for this step.
(11) Sedoheptulose 7-phosphate + D-Glyceraldehyde 3-phosphate <=> D-Ribose 5-phosphate + D-Xylulose 5-phosphate. Reaction R01641 (tkt), as in step 6 of reaction sequence 14.
(12) D-Ribose 5-phosphate <=> D-Ribulose 5-phosphate. Reaction R01056 (rpiA), as in step 5 of reaction sequence 14.
(13) From the product of step 11: D-Xylulose 5-phosphate <=> D-Ribulose 5-phosphate. Reaction R01529 (rpe), as in step 4 of reaction sequence 14.
(14) D-Ribulose 5-phosphate <=> D-Ribulose 1,5-bisphosphate. Reaction R01523. No gene is listed for this step.

Reaction sequence 17 (genes listed for only part of it)
(1) Phosphoenolpyruvate + D-Erythrose 4-phosphate <=> 2-Dehydro-3-deoxy-D-arabino-heptonate 7-phosphate. Phosphoenolpyruvate + D-Erythrose 4-phosphate + H2O <=> 2-Dehydro-3-deoxy-D-arabino-heptonate 7-phosphate + Orthophosphate (R01826, EC 2.5.1.54). Catalysed by 3-deoxy-7-phosphoheptulonate synthase: aroF (LZ578_02500).
(2) 2-Dehydro-3-deoxy-D-arabino-heptonate 7-phosphate <=> 3-Dehydroquinate. 2-Dehydro-3-deoxy-D-arabino-heptonate 7-phosphate <=> 3-Dehydroquinate + Orthophosphate (R03083, EC 4.2.3.4). Catalysed by 3-dehydroquinate synthase: aroB (LZ578_02495).
(3) 3-Dehydroquinate <=> 3-Dehydroshikimate. 3-Dehydroquinate <=> 3-Dehydroshikimate + H2O (R03084, EC 4.2.1.10). Catalysed by 3-dehydroquinate dehydratase II: aroQ (LZ578_02520).
(4) 3-Dehydroshikimate <=> Shikimate. Reaction R02413. No gene is listed for this step.
(5) Shikimate <=> Shikimate 3-phosphate. ATP + Shikimate <=> ADP + Shikimate 3-phosphate (R02412, EC 2.7.1.71). Catalysed by shikimate kinase: LZ578_02515.
(6) Shikimate 3-phosphate <=> 5-O-(1-Carboxyvinyl)-3-phosphoshikimate. Phosphoenolpyruvate + Shikimate 3-phosphate <=> Orthophosphate + 5-O-(1-Carboxyvinyl)-3-phosphoshikimate (R03460, EC 2.5.1.19). Catalysed by 3-phosphoshikimate 1-carboxyvinyltransferase: aroA (LZ578_02490).
(7) 5-O-(1-Carboxyvinyl)-3-phosphoshikimate <=> Chorismate. 5-O-(1-Carboxyvinyl)-3-phosphoshikimate <=> Chorismate + Orthophosphate (R01714, EC 4.2.3.5). Catalysed by chorismate synthase: aroC (LZ578_02485).

Reaction sequence 18
(1) L-Glutamine <=> Carbamoyl phosphate. 2 ATP + L-Glutamine + HCO3- + H2O <=> 2 ADP + Orthophosphate + L-Glutamate + Carbamoyl phosphate (R00575, EC 6.3.5.5). Catalysed by carbamoyl-phosphate synthase large subunit: LZ578_09855.
(2) Carbamoyl phosphate <=> N-Carbamoyl-L-aspartate. Carbamoyl phosphate + L-Aspartate <=> Orthophosphate + N-Carbamoyl-L-aspartate (R01397, EC 2.1.3.2). Catalysed by aspartate carbamoyltransferase catalytic subunit: LZ578_00575.
(3) N-Carbamoyl-L-aspartate <=> (S)-Dihydroorotate. (S)-Dihydroorotate + H2O <=> N-Carbamoyl-L-aspartate (R01993, EC 3.5.2.3). Catalysed by dihydroorotase: LZ578_00580.
(4) (S)-Dihydroorotate <=> Orotate. (S)-Dihydroorotate + NAD+ <=> Orotate + H+ + NADH (R01869, EC 1.3.1.14). Catalysed by dihydroorotate dehydrogenase electron transfer subunit: LZ578_00585; dihydroorotate dehydrogenase (NAD+) catalytic subunit: LZ578_00590.
(5) Orotate + 5-Phospho-alpha-D-ribose 1-diphosphate <=> Orotidine 5'-phosphate. Orotidine 5'-phosphate + Diphosphate <=> Orotate + 5-Phospho-alpha-D-ribose 1-diphosphate (R01870, EC 2.4.2.10). Catalysed by orotate phosphoribosyltransferase: pyrE (LZ578_06935).
(6) Orotidine 5'-phosphate <=> UMP. Orotidine 5'-phosphate <=> UMP + CO2 (R00965, EC 4.1.1.23). Catalysed by orotidine-5'-phosphate decarboxylase: pyrF (LZ578_06930).

Reaction sequence 19 (genes listed for only part of it)
(1) Malonyl-[acyl-carrier protein] <=> Malonyl-[acp] methyl ester. Reaction R09543. No gene is listed for this step.
(2) Malonyl-[acp] methyl ester <=> 3-Ketoglutaryl-[acp] methyl ester. Malonyl-[acp] methyl ester + Malonyl-[acyl-carrier protein] <=> 3-Ketoglutaryl-[acp] methyl ester + CO2 + Acyl-carrier protein (R10115, EC 2.3.1.179). Catalysed by 3-oxoacyl-[acyl-carrier-protein] synthase II: fabF.
(3) 3-Ketoglutaryl-[acp] methyl ester <=> 3-Hydroxyglutaryl-[acp] methyl ester. 3-Ketoglutaryl-[acp] methyl ester + NADPH + H+ <=> 3-Hydroxyglutaryl-[acp] methyl ester + NADP+ (R10116, EC 1.1.1.100). Catalysed by 3-oxoacyl-[acyl-carrier protein] reductase: fabG, LZ578_07575.
(4) 3-Hydroxyglutaryl-[acp] methyl ester <=> Enoylglutaryl-[acp] methyl ester. 3-Hydroxyglutaryl-[acp] methyl ester <=> Enoylglutaryl-[acp] methyl ester + H2O (R10117, EC 4.2.1.59). Catalysed by 3-hydroxyacyl-[acyl-carrier-protein] dehydratase: fabZ.
(5) Enoylglutaryl-[acp] methyl ester <=> Glutaryl-[acp] methyl ester. Reaction R10118. No gene is listed for this step.
(6) Glutaryl-[acp] methyl ester <=> 3-Ketopimeloyl-[acp] methyl ester. Glutaryl-[acp] methyl ester + Malonyl-[acyl-carrier protein] <=> 3-Ketopimeloyl-[acp] methyl ester + CO2 + Acyl-carrier protein (R10119, EC 2.3.1.179). Catalysed by 3-oxoacyl-[acyl-carrier-protein] synthase II: fabF.
(7) 3-Ketopimeloyl-[acp] methyl ester <=> 3-Hydroxypimeloyl-[acp] methyl ester. 3-Ketopimeloyl-[acp] methyl ester + NADPH + H+ <=> 3-Hydroxypimeloyl-[acp] methyl ester + NADP+ (R10120, EC 1.1.1.100). Catalysed by 3-oxoacyl-[acyl-carrier protein] reductase: fabG, LZ578_07575.
(8) 3-Hydroxypimeloyl-[acp] methyl ester <=> Enoylpimeloyl-[acp] methyl ester. 3-Hydroxypimeloyl-[acp] methyl ester <=> Enoylpimeloyl-[acp] methyl ester + H2O (R10121, EC 4.2.1.59). Catalysed by 3-hydroxyacyl-[acyl-carrier-protein] dehydratase: fabZ.
(9) Enoylpimeloyl-[acp] methyl ester <=> Pimeloyl-[acyl-carrier protein] methyl ester. Reaction R10122. No gene is listed for this step.
(10) Pimeloyl-[acyl-carrier protein] methyl ester <=> Pimeloyl-[acyl-carrier protein]. Reaction R09725. No gene is listed for this step.

Reaction sequence 20 (genes listed for only part of it)
(1) D-Glucuronate <=> D-Fructuronate (R01482, EC 5.3.1.12). Catalysed by glucuronate isomerase: uxaC (LZ578_00140), uxaC (LZ578_03300).
(2) D-Fructuronate <=> D-Mannonate. Reaction R02454. No gene is listed for this step.
(3) D-Mannonate <=> 2-Dehydro-3-deoxy-D-gluconate. D-Mannonate <=> 2-Dehydro-3-deoxy-D-gluconate + H2O (R05606, EC 4.2.1.8). Catalysed by mannonate dehydratase: uxuA (LZ578_03305).
(4) 2-Dehydro-3-deoxy-D-gluconate <=> 2-Dehydro-3-deoxy-6-phospho-D-gluconate. ATP + 2-Dehydro-3-deoxy-D-gluconate <=> ADP + 2-Dehydro-3-deoxy-6-phospho-D-gluconate (R01541, EC 2.7.1.45). Catalysed by 2-dehydro-3-deoxygluconokinase: LZ578_02145, LZ578_03145.
(5) 2-Dehydro-3-deoxy-6-phospho-D-gluconate <=> Pyruvate + D-Glyceraldehyde 3-phosphate. 2-Dehydro-3-deoxy-6-phospho-D-gluconate <=> D-Glyceraldehyde 3-phosphate + Pyruvate (R05605, EC 4.1.2.14). Catalysed by 2-dehydro-3-deoxyphosphogluconate aldolase / (4S)-4-hydroxy-2-oxoglutarate aldolase: LZ578_03295.

Reaction sequence 21 (genes listed for only part of it)
(1) Acetyl-CoA <=> Malonyl-CoA. ATP + Acetyl-CoA + HCO3- <=> ADP + Orthophosphate + Malonyl-CoA (R00742, EC 6.4.1.2). Catalysed by acetyl-CoA carboxylase carboxyl transferase subunit alpha: accA (LZ578_06595); acetyl-CoA carboxylase carboxyl transferase subunit beta: accD (LZ578_06590).
(2) Malonyl-CoA <=> Malonyl-[acyl-carrier protein]. Malonyl-CoA + Acyl-carrier protein <=> CoA + Malonyl-[acyl-carrier protein] (R01626, EC 2.3.1.39). Catalysed by [acyl-carrier-protein] S-malonyltransferase: fabD (LZ578_06560).
(3) From the substrate of step 1: Acetyl-CoA <=> Acetyl-[acyl-carrier protein]. Reaction R01624. No gene is listed for this step.
(4) Acetyl-[acyl-carrier protein] + Malonyl-[acyl-carrier protein] <=> Acetoacetyl-[acp]. Reaction R04355 (fabF), as in step 1 of reaction sequence 1.
  Alternative to steps 3-4: Acetyl-CoA + Malonyl-[acyl-carrier protein] <=> Acetoacetyl-[acp]. Acetyl-CoA + Malonyl-[acyl-carrier protein] <=> Acetoacetyl-[acp] + CoA + CO2 (R10707, EC 2.3.1.180). Catalysed by 3-oxoacyl-[acyl-carrier-protein] synthase III: LZ578_06545.

Name of this pathway: Metabolic pathways - Jeotgalibaca sp. MA1X17-3
KEGG pathway jem01100
Class: Pathway map
